Organism: Homo sapiens
Category: Metabolite Pathway / Metabolic

Description:
A triglyceride (TG, triacylglycerol, TAG, or triacylglyceride) is an ester derived from glycerol and three fatty acids. Triglycerides are the main constituents of body fat in humans and other animals, as well as vegetable fat. They are also present in the blood to enable the bidirectional transference of adipose fat and blood glucose from the liver, and are a major component of human skin oils. (Wikipedia) De novo biosynthesis of triglycerides is also known as the phosphatidic acid pathway, and it is mainly associated with the liver and adipose tissue. All membrane-localized enzymes are coloured dark green in the image. First, dihydroxyacetone phosphate (or glycerone phosphate) from glycolysis is used by the cytosolic enzyme glycerol-3-phosphate dehydrogenase [NAD(+)] to synthesize sn-glycerol 3-phosphate. Second, the mitochondrial outer membrane enzyme glycerol-3-phosphate acyltransferase esterifies an acyl-group to the sn-1 position of sn-glycerol 3-phosphate to form 1-acyl-sn-glycerol 3-phosphate (lysophosphatidic acid or LPA). The next three steps are localized to the endoplasmic reticulum membrane. The enzyme 1-acyl-sn-glycerol-3-phosphate acyltransferase converts LPA into phosphatidic acid (1,2-diacyl-sn-glycerol 3-phosphate) by esterifying an acyl-group to the sn-2 position of the glycerol backbone. Next, magnesium-dependent phosphatidate phosphatase catalyzes the conversion of phosphatidic acid into diacylglycerol. Last, the enzyme diacylglycerol O-acyltransferase synthesizes triacylglycerol from diacylglycerol and a fatty acyl-CoA.

Reactions and transport:
1. NADH + Dihydroxyacetone phosphate + Hydrogen Ion => NAD + Glycerol 3-phosphate; catalyst: Glycerol-3-phosphate dehydrogenase [NAD(+)], cytoplasmic (GPD1)
2. Decanoyl-CoA + Glycerol 3-phosphate => Coenzyme A + LPA(10:0/0:0); catalyst: Glycerol-3-phosphate acyltransferase 1, mitochondrial (GPAM)
3. LPA(10:0/0:0) + Isodocosanoyl-CoA => Coenzyme A + PA(10:0/i-22:0); catalyst: 1-acyl-sn-glycerol-3-phosphate acyltransferase alpha (AGPAT1)
4. Water + PA(10:0/i-22:0) => DG(10:0/i-22:0/0:0) + Phosphate; catalyst: Phosphatidate phosphatase LPIN1 (LPIN1)
5. Tridecanoyl-CoA + DG(10:0/i-22:0/0:0) => Coenzyme A + TG(10:0/i-22:0/13:0); catalyst: Diacylglycerol O-acyltransferase 1 (DGAT1)

Linked pathways:
Glycolysis via Dihydroxyacetone phosphate

Proteins:
Glycerol-3-phosphate acyltransferase 1, mitochondrial (GPAM, Q9HCL2); Glycerol-3-phosphate dehydrogenase [NAD(+)], cytoplasmic (GPD1, P21695); 1-acyl-sn-glycerol-3-phosphate acyltransferase alpha (AGPAT1, Q99943); Diacylglycerol O-acyltransferase 1 (DGAT1, O75907); Phosphatidate phosphatase LPIN1 (LPIN1, Q14693)

Metabolites:
Coenzyme A; DG(10:0/i-22:0/0:0); Decanoyl-CoA; Dihydroxyacetone phosphate; Glycerol 3-phosphate; Hydrogen Ion; Isodocosanoyl-CoA; LPA(10:0/0:0); NAD; NADH; PA(10:0/i-22:0); Phosphate; TG(10:0/i-22:0/13:0); Tridecanoyl-CoA; Water

References:
PMID 18238778, PMID 21873652, PMID 16214399, PMID 8944226, PMID 24549054, PMID 7772607, PMID 14702039, PMID 17974005

Pathway: De Novo Triacylglycerol Biosynthesis TG(10:0/i-22:0/13:0) (SMP0032353, PW033252)